# Metabolic pathways - Edwardsiella ictaluri (part 3 of 8)
KEGG pathway eic01100
Organism: Edwardsiella ictaluri (Prokaryotes > Bacteria > Enterobacteria > Edwardsiella)
Genes are placed on KEGG's reference pathway by orthology. The organism may not use every step.

[PreQ1 biosynthesis, GTP => 7-Aminomethyl-7-deazaguanine (module M00988, complete in this genome)]
Step 1: GTP <=> Formamidopyrimidine nucleoside triphosphate. Reaction R00428 (NT01EI_1277), as in step 1 of module M00126.
Step 2: Formamidopyrimidine nucleoside triphosphate <=> 2,5-Diaminopyrimidine nucleoside triphosphate. Reaction R05046 (NT01EI_1277), as in step 2 of module M00126.
Step 3: 2,5-Diaminopyrimidine nucleoside triphosphate <=> 2,5-Diamino-6-(5'-triphosphoryl-3',4'-trihydroxy-2'-oxopentyl)-amino-4-oxopyrimidine. Reaction R05048 (NT01EI_1277), as in step 3 of module M00126.
Step 4: 2,5-Diamino-6-(5'-triphosphoryl-3',4'-trihydroxy-2'-oxopentyl)-amino-4-oxopyrimidine <=> 7,8-Dihydroneopterin 3'-triphosphate. Reaction R04639 (NT01EI_1277), as in step 4 of module M00126.
Step 5: 7,8-Dihydroneopterin 3'-triphosphate <=> 6-Carboxy-5,6,7,8-tetrahydropterin. 7,8-Dihydroneopterin 3'-triphosphate + H2O <=> 6-Carboxy-5,6,7,8-tetrahydropterin + Acetaldehyde + Triphosphate (R09959, EC 4.1.2.50). Catalysed by 6-pyruvoyltetrahydropterin/6-carboxytetrahydropterin synthase: NT01EI_1146.
Step 6: 6-Carboxy-5,6,7,8-tetrahydropterin <=> 7-Carboxy-7-carbaguanine. 6-Carboxy-5,6,7,8-tetrahydropterin <=> 7-Carboxy-7-carbaguanine + Ammonia (R10002, EC 4.3.99.3). Catalysed by 7-carboxy-7-deazaguanine synthase: NT01EI_1143.
Step 7: 7-Carboxy-7-carbaguanine <=> 7-Cyano-7-carbaguanine. 2 ATP + Ammonia + 7-Carboxy-7-carbaguanine <=> 2 AMP + 2 Diphosphate + 7-Cyano-7-carbaguanine (R09978, EC 6.3.4.20). Catalysed by 7-cyano-7-deazaguanine synthase: NT01EI_1085.
Step 8: 7-Cyano-7-carbaguanine <=> 7-Aminomethyl-7-carbaguanine. 7-Aminomethyl-7-carbaguanine + 2 NADP+ <=> 7-Cyano-7-carbaguanine + 2 NADPH + 2 H+ (R07605, EC 1.7.1.13). Catalysed by 7-cyano-7-deazaguanine reductase: NT01EI_0826.

[Shikimate pathway, phosphoenolpyruvate + erythrose-4P => chorismate (module M00022, complete in this genome)]
Step 1: Phosphoenolpyruvate + D-Erythrose 4-phosphate <=> 2-Dehydro-3-deoxy-D-arabino-heptonate 7-phosphate. Phosphoenolpyruvate + D-Erythrose 4-phosphate + H2O <=> 2-Dehydro-3-deoxy-D-arabino-heptonate 7-phosphate + Orthophosphate (R01826, EC 2.5.1.54). Catalysed by 3-deoxy-7-phosphoheptulonate synthase: NT01EI_1914, NT01EI_2847, NT01EI_3213.
Step 2: 2-Dehydro-3-deoxy-D-arabino-heptonate 7-phosphate <=> 3-Dehydroquinate. 2-Dehydro-3-deoxy-D-arabino-heptonate 7-phosphate <=> 3-Dehydroquinate + Orthophosphate (R03083, EC 4.2.3.4). Catalysed by 3-dehydroquinate synthase: NT01EI_3623.
Step 3: 3-Dehydroquinate <=> 3-Dehydroshikimate. 3-Dehydroquinate <=> 3-Dehydroshikimate + H2O (R03084, EC 4.2.1.10). Catalysed by 3-dehydroquinate dehydratase II: NT01EI_3499.
Step 4: 3-Dehydroshikimate <=> Shikimate. Shikimate + NADP+ <=> 3-Dehydroshikimate + NADPH + H+ (R02413, EC 1.1.1.25). Catalysed by shikimate dehydrogenase: NT01EI_3347, NT01EI_3555.
Step 5: Shikimate <=> Shikimate 3-phosphate. ATP + Shikimate <=> ADP + Shikimate 3-phosphate (R02412, EC 2.7.1.71). Catalysed by shikimate kinase: NT01EI_3624.
Step 6: Shikimate 3-phosphate <=> 5-O-(1-Carboxyvinyl)-3-phosphoshikimate. Phosphoenolpyruvate + Shikimate 3-phosphate <=> Orthophosphate + 5-O-(1-Carboxyvinyl)-3-phosphoshikimate (R03460, EC 2.5.1.19). Catalysed by 3-phosphoshikimate 1-carboxyvinyltransferase: NT01EI_2457.
Step 7: 5-O-(1-Carboxyvinyl)-3-phosphoshikimate <=> Chorismate. 5-O-(1-Carboxyvinyl)-3-phosphoshikimate <=> Chorismate + Orthophosphate (R01714, EC 4.2.3.5). Catalysed by chorismate synthase: NT01EI_2754.

[Pyridoxal phosphate biosynthesis, erythrose-4P => pyridoxal-P (module M00124, complete in this genome)]
Step 1: D-Erythrose 4-phosphate <=> 4-Phospho-D-erythronate. D-Erythrose 4-phosphate + NAD+ + H2O <=> 4-Phospho-D-erythronate + NADH + H+ (R01825, EC 1.2.1.72). Catalysed by D-erythrose 4-phosphate dehydrogenase: NT01EI_3369.
Step 2: 4-Phospho-D-erythronate <=> 2-Oxo-3-hydroxy-4-phosphobutanoate. 4-Phospho-D-erythronate + NAD+ <=> 2-Oxo-3-hydroxy-4-phosphobutanoate + NADH + H+ (R04210, EC 1.1.1.290). Catalysed by erythronate-4-phosphate dehydrogenase: NT01EI_2722.
Step 3: 2-Oxo-3-hydroxy-4-phosphobutanoate <=> O-Phospho-4-hydroxy-L-threonine. O-Phospho-4-hydroxy-L-threonine + 2-Oxoglutarate <=> 2-Oxo-3-hydroxy-4-phosphobutanoate + L-Glutamate (R05085, EC 2.6.1.52). Catalysed by phosphoserine aminotransferase: NT01EI_2459.
Step 4: O-Phospho-4-hydroxy-L-threonine <=> 2-Amino-3-oxo-4-phosphonooxybutyrate. O-Phospho-4-hydroxy-L-threonine + NAD+ <=> 2-Amino-3-oxo-4-phosphonooxybutyrate + NADH + H+ (R05681, EC 1.1.1.262). Catalysed by 4-hydroxythreonine-4-phosphate dehydrogenase: NT01EI_0697.
Step 5: 2-Amino-3-oxo-4-phosphonooxybutyrate <=> 3-Amino-2-oxopropyl phosphate. 2-Amino-3-oxo-4-phosphonooxybutyrate <=> 3-Amino-2-oxopropyl phosphate + CO2 (R07406, EC 1.1.1.262). Catalysed by 4-hydroxythreonine-4-phosphate dehydrogenase: NT01EI_0697.
Step 6: 3-Amino-2-oxopropyl phosphate <=> Pyridoxine phosphate. 3-Amino-2-oxopropyl phosphate + 1-Deoxy-D-xylulose 5-phosphate <=> Pyridoxine phosphate + Orthophosphate + 2 H2O (R05838, EC 2.6.99.2). Catalysed by pyridoxine 5-phosphate synthase: NT01EI_3029.
Step 7: Pyridoxine phosphate <=> Pyridoxal phosphate. Pyridoxine phosphate + Oxygen <=> Hydrogen peroxide + Pyridoxal phosphate (R00278, EC 1.4.3.5). Catalysed by pyridoxamine 5'-phosphate oxidase: NT01EI_2097.

[UDP-MurNAc biosynthesis, Fru-6P => UDP-MurNAc (module M00995, complete in this genome)]
Step 1: D-Fructose 6-phosphate <=> D-Glucosamine 6-phosphate. L-Glutamine + D-Fructose 6-phosphate <=> L-Glutamate + D-Glucosamine 6-phosphate (R00768, EC 2.6.1.16). Catalysed by glutamine---fructose-6-phosphate transaminase (isomerizing): NT01EI_3915.
Step 2: D-Glucosamine 6-phosphate <=> alpha-D-Glucosamine 1-phosphate. alpha-D-Glucosamine 1-phosphate <=> D-Glucosamine 6-phosphate (R02060, EC 5.4.2.10). Catalysed by phosphoglucosamine mutase: NT01EI_0461.
Step 3: alpha-D-Glucosamine 1-phosphate <=> N-Acetyl-alpha-D-glucosamine 1-phosphate. Acetyl-CoA + alpha-D-Glucosamine 1-phosphate <=> CoA + N-Acetyl-alpha-D-glucosamine 1-phosphate (R05332, EC 2.3.1.157). Catalysed by bifunctional UDP-N-acetylglucosamine pyrophosphorylase / glucosamine-1-phosphate N-acetyltransferase: NT01EI_3914.
Step 4: N-Acetyl-alpha-D-glucosamine 1-phosphate <=> UDP-N-acetyl-alpha-D-glucosamine. UTP + N-Acetyl-alpha-D-glucosamine 1-phosphate <=> Diphosphate + UDP-N-acetyl-alpha-D-glucosamine (R00416, EC 2.7.7.23). Catalysed by bifunctional UDP-N-acetylglucosamine pyrophosphorylase / glucosamine-1-phosphate N-acetyltransferase: NT01EI_3914.
Step 5: UDP-N-acetyl-alpha-D-glucosamine <=> UDP-N-acetyl-3-(1-carboxyvinyl)-D-glucosamine. Phosphoenolpyruvate + UDP-N-acetyl-alpha-D-glucosamine <=> UDP-N-acetyl-3-(1-carboxyvinyl)-D-glucosamine + Orthophosphate (R00660, EC 2.5.1.7). Catalysed by UDP-N-acetylglucosamine 1-carboxyvinyltransferase: NT01EI_0586.
Step 6: UDP-N-acetyl-3-(1-carboxyvinyl)-D-glucosamine <=> UDP-N-acetylmuramate. UDP-N-acetylmuramate + NAD+ <=> UDP-N-acetyl-3-(1-carboxyvinyl)-D-glucosamine + NADH + H+ (R03191, EC 1.3.1.98). Catalysed by UDP-N-acetylmuramate dehydrogenase: NT01EI_0160. Alternatively: UDP-N-acetylmuramate + NADP+ <=> UDP-N-acetyl-3-(1-carboxyvinyl)-D-glucosamine + NADPH + H+ (R03192, EC 1.3.1.98). Catalysed by UDP-N-acetylmuramate dehydrogenase: NT01EI_0160.

[Tryptophan biosynthesis, chorismate => tryptophan (module M00023, complete in this genome)]
Step 1: Chorismate <=> Anthranilate. Chorismate + Ammonia <=> Anthranilate + Pyruvate + H2O (R00985, EC 4.1.3.27). Catalysed by anthranilate synthase component I: NT01EI_1692; anthranilate synthase component II: NT01EI_1691. Alternatively: Chorismate + L-Glutamine <=> Anthranilate + Pyruvate + L-Glutamate (R00986, EC 4.1.3.27). Catalysed by anthranilate synthase component I: NT01EI_1692; anthranilate synthase component II: NT01EI_1691.
Step 2: Anthranilate <=> N-(5-Phospho-D-ribosyl)anthranilate. N-(5-Phospho-D-ribosyl)anthranilate + Diphosphate <=> Anthranilate + 5-Phospho-alpha-D-ribose 1-diphosphate (R01073, EC 2.4.2.18). Catalysed by anthranilate phosphoribosyltransferase: NT01EI_1690.
Step 3: N-(5-Phospho-D-ribosyl)anthranilate <=> 1-(2-Carboxyphenylamino)-1-deoxy-D-ribulose 5-phosphate (R03509, EC 5.3.1.24). Catalysed by indole-3-glycerol phosphate synthase / phosphoribosylanthranilate isomerase: NT01EI_1689.
Step 4: 1-(2-Carboxyphenylamino)-1-deoxy-D-ribulose 5-phosphate <=> Indoleglycerol phosphate. 1-(2-Carboxyphenylamino)-1-deoxy-D-ribulose 5-phosphate <=> Indoleglycerol phosphate + CO2 + H2O (R03508, EC 4.1.1.48). Catalysed by indole-3-glycerol phosphate synthase / phosphoribosylanthranilate isomerase: NT01EI_1689.
Step 5: Indoleglycerol phosphate <=> L-Tryptophan. L-Serine + Indoleglycerol phosphate <=> L-Tryptophan + D-Glyceraldehyde 3-phosphate + H2O (R02722, EC 4.2.1.20). Catalysed by tryptophan synthase alpha chain: NT01EI_1687; tryptophan synthase beta chain: NT01EI_1688.

[De novo pyrimidine biosynthesis, glutamine (+ PRPP) => UMP (module M00051, complete in this genome)]
Step 1: L-Glutamine <=> Carbamoyl phosphate. 2 ATP + L-Glutamine + HCO3- + H2O <=> 2 ADP + Orthophosphate + L-Glutamate + Carbamoyl phosphate (R00575, EC 6.3.5.5). Catalysed by carbamoyl-phosphate synthase large subunit: NT01EI_0690; carbamoyl-phosphate synthase small subunit: NT01EI_0689.
Step 2: Carbamoyl phosphate <=> N-Carbamoyl-L-aspartate. Carbamoyl phosphate + L-Aspartate <=> Orthophosphate + N-Carbamoyl-L-aspartate (R01397, EC 2.1.3.2). Catalysed by aspartate carbamoyltransferase catalytic subunit: NT01EI_3478; aspartate carbamoyltransferase regulatory subunit: NT01EI_3477.
Step 3: N-Carbamoyl-L-aspartate <=> (S)-Dihydroorotate. (S)-Dihydroorotate + H2O <=> N-Carbamoyl-L-aspartate (R01993, EC 3.5.2.3). Catalysed by dihydroorotase: NT01EI_2383.
Step 4: (S)-Dihydroorotate <=> Orotate. (S)-Dihydroorotate + Quinone <=> Orotate + Hydroquinone (R01868, EC 1.3.5.2). Catalysed by dihydroorotate dehydrogenase: NT01EI_1376.
Step 5: Orotate + 5-Phospho-alpha-D-ribose 1-diphosphate <=> Orotidine 5'-phosphate. Orotidine 5'-phosphate + Diphosphate <=> Orotate + 5-Phospho-alpha-D-ribose 1-diphosphate (R01870, EC 2.4.2.10). Catalysed by orotate phosphoribosyltransferase: NT01EI_0050.
Step 6: Orotidine 5'-phosphate <=> UMP. Orotidine 5'-phosphate <=> UMP + CO2 (R00965, EC 4.1.1.23). Catalysed by orotidine-5'-phosphate decarboxylase: NT01EI_2349.

[Glyoxylate cycle (module M00012, complete in this genome)]
Step 1: Acetyl-CoA + Oxaloacetate <=> Citrate. Reaction R00351 (NT01EI_2875), as in step 1 of module M00009.
Step 2: Citrate <=> cis-Aconitate. Reaction R01325 (NT01EI_0763), as in step 2 of module M00009.
Step 3: cis-Aconitate <=> Isocitrate. Reaction R01900 (NT01EI_0763), as in step 2 of module M00009.
Step 4: Isocitrate <=> Glyoxylate. Isocitrate <=> Succinate + Glyoxylate (R00479, EC 4.1.3.1). Catalysed by isocitrate/methylisocitrate lyase: NT01EI_1119.
Step 5: Acetyl-CoA + Glyoxylate <=> (S)-Malate. (S)-Malate + CoA <=> Acetyl-CoA + H2O + Glyoxylate (R00472, EC 2.3.3.9). Catalysed by malate synthase: NT01EI_1120.
Step 6: (S)-Malate <=> Oxaloacetate. Reaction R00342 (NT01EI_0446), as in step 10 of module M00009.

[Und-P-alpha-L-Ara4N biosynthesis, UDP-Glc => UDP-L-Ara4FN => Und-P-alpha-L-Ara4N (module M00761, complete in this genome)]
Step 1: UDP-glucose <=> UDP-glucuronate. UDP-glucose + H2O + 2 NAD+ <=> UDP-glucuronate + 2 NADH + 2 H+ (R00286, EC 1.1.1.22). Catalysed by UDPglucose 6-dehydrogenase: NT01EI_1312.
Step 2: UDP-glucuronate <=> UDP-L-Ara4O. UDP-glucuronate + NAD+ <=> UDP-L-Ara4O + CO2 + NADH + H+ (R07658, EC 1.1.1.305). Catalysed by UDP-4-amino-4-deoxy-L-arabinose formyltransferase / UDP-glucuronic acid dehydrogenase (UDP-4-keto-hexauronic acid decarboxylating): NT01EI_1415.
Step 3: UDP-L-Ara4O <=> UDP-L-Ara4N. UDP-L-Ara4O + L-Glutamate <=> UDP-L-Ara4N + 2-Oxoglutarate (R07659, EC 2.6.1.87). Catalysed by UDP-4-amino-4-deoxy-L-arabinose-oxoglutarate aminotransferase: NT01EI_1413.
Step 4: UDP-L-Ara4N <=> UDP-L-Ara4FN. 10-Formyltetrahydrofolate + UDP-L-Ara4N <=> Tetrahydrofolate + UDP-L-Ara4FN (R07660, EC 2.1.2.13). Catalysed by UDP-4-amino-4-deoxy-L-arabinose formyltransferase / UDP-glucuronic acid dehydrogenase (UDP-4-keto-hexauronic acid decarboxylating): NT01EI_1415.
Step 5: UDP-L-Ara4FN <=> Undecaprenyl phosphate alpha-L-Ara4FN. UDP-L-Ara4FN + di-trans,poly-cis-Undecaprenyl phosphate <=> Undecaprenyl phosphate alpha-L-Ara4FN + UDP (R07661, EC 2.4.2.53). Catalysed by undecaprenyl-phosphate 4-deoxy-4-formamido-L-arabinose transferase: NT01EI_1414.
Step 6: Undecaprenyl phosphate alpha-L-Ara4FN <=> Undecaprenyl phosphate alpha-L-Ara4N. Undecaprenyl phosphate alpha-L-Ara4FN + H2O <=> Undecaprenyl phosphate alpha-L-Ara4N + Formate (R07662, EC 3.5.1.-). Catalysed by undecaprenyl phosphate-alpha-L-ara4FN deformylase: NT01EI_1416.

[Pyrimidine deoxyribonucleotide biosynthesis, UDP => dTTP (module M00938, complete in this genome)]
Step 1: UDP <=> dUDP. Reaction R02018 (NT01EI_2632, NT01EI_2633), as in step 7 of module M00053.
Step 2: dUDP <=> dUTP. Reaction R02331 (NT01EI_3173), as in step 8 of module M00053.
Step 3: dUTP <=> dUMP. dUTP + H2O <=> dUMP + Diphosphate (R02100, EC 3.6.1.23). Catalysed by dUTP diphosphatase: NT01EI_0052.
Step 4: dUMP <=> dTMP. dUMP + 5,10-Methylenetetrahydrofolate <=> Dihydrofolate + dTMP (R02101, EC 2.1.1.45). Catalysed by thymidylate synthase: NT01EI_0801.
Step 5: dTMP <=> dTDP. ATP + dTMP <=> ADP + dTDP (R02094, EC 2.7.4.9). Catalysed by dTMP kinase: NT01EI_2364.
Step 6: dTDP <=> dTTP. ATP + dTDP <=> ADP + dTTP (R02093, EC 2.7.4.6). Catalysed by nucleoside-diphosphate kinase: NT01EI_3173.

[Adenine ribonucleotide degradation, AMP => Urate (module M00958, complete in this genome)]
Step 1: AMP <=> IMP. Reaction R00181. No gene is listed for this step.
Step 2: IMP <=> Inosine. IMP + H2O <=> Inosine + Orthophosphate (R01126, EC 3.1.3.5, 3.1.3.-). Catalysed by 5'-nucleotidase: NT01EI_2912; 5'/3'-nucleotidase: NT01EI_3253; 5'-nucleotidase / UDP-sugar diphosphatase: NT01EI_1132; GMP/IMP 5'-nucleotidase: NT01EI_3635.
Step 3: From the substrate of step 1: AMP <=> Adenosine. AMP + H2O <=> Adenosine + Orthophosphate (R00183, EC 3.1.3.5). Catalysed by 5'-nucleotidase: NT01EI_2912; 5'/3'-nucleotidase: NT01EI_3253; 5'-nucleotidase / UDP-sugar diphosphatase: NT01EI_1132.
Step 4: Adenosine <=> Inosine. Adenosine + H2O <=> Inosine + Ammonia (R01560, EC 3.5.4.4). Catalysed by adenosine deaminase: NT01EI_2081; purine-nucleoside/S-methyl-5'-thioadenosine phosphorylase / adenosine deaminase: NT01EI_3206.
Step 5: Inosine <=> Hypoxanthine. Inosine + Orthophosphate <=> Hypoxanthine + alpha-D-Ribose 1-phosphate (R01863, EC 2.4.2.1). Catalysed by purine-nucleoside phosphorylase: NT01EI_0565; purine-nucleoside/S-methyl-5'-thioadenosine phosphorylase / adenosine deaminase: NT01EI_3206; purine/pyrimidine-nucleoside phosphorylase: NT01EI_1174.
Step 6: Hypoxanthine <=> Xanthine. Hypoxanthine + NAD+ + H2O <=> Xanthine + NADH + H+ (R01768, EC 1.17.1.4). Catalysed by xanthine dehydrogenase molybdenum-binding subunit: NT01EI_0686; xanthine dehydrogenase FAD-binding subunit: NT01EI_0685; xanthine dehydrogenase iron-sulfur-binding subunit: NT01EI_0684.
Step 7: Xanthine <=> Urate. Xanthine + NAD+ + H2O <=> Urate + NADH + H+ (R02103, EC 1.17.1.4). Catalysed by xanthine dehydrogenase molybdenum-binding subunit: NT01EI_0686; xanthine dehydrogenase FAD-binding subunit: NT01EI_0685; xanthine dehydrogenase iron-sulfur-binding subunit: NT01EI_0684.

[Ornithine biosynthesis, glutamate => ornithine (module M00028, complete in this genome)]
Step 1: L-Glutamate <=> N-Acetyl-L-glutamate. Acetyl-CoA + L-Glutamate <=> CoA + N-Acetyl-L-glutamate (R00259, EC 2.3.1.1). Catalysed by amino-acid N-acetyltransferase: NT01EI_0810.
Step 2: N-Acetyl-L-glutamate <=> N-Acetyl-L-glutamate 5-phosphate. ATP + N-Acetyl-L-glutamate <=> ADP + N-Acetyl-L-glutamate 5-phosphate (R02649, EC 2.7.2.8). Catalysed by acetylglutamate kinase: NT01EI_3846.
Step 3: N-Acetyl-L-glutamate 5-phosphate <=> N-Acetyl-L-glutamate 5-semialdehyde. N-Acetyl-L-glutamate 5-semialdehyde + Orthophosphate + NADP+ <=> N-Acetyl-L-glutamate 5-phosphate + NADPH + H+ (R03443, EC 1.2.1.38). Catalysed by N-acetyl-gamma-glutamyl-phosphate reductase: NT01EI_3847.
Step 4: N-Acetyl-L-glutamate 5-semialdehyde <=> N-Acetylornithine. N-Acetylornithine + 2-Oxoglutarate <=> N-Acetyl-L-glutamate 5-semialdehyde + L-Glutamate (R02283, EC 2.6.1.11). Catalysed by acetylornithine/N-succinyldiaminopimelate aminotransferase: NT01EI_3611.
Step 5: N-Acetylornithine <=> L-Ornithine. N-Acetylornithine + H2O <=> Acetate + L-Ornithine (R00669, EC 3.5.1.16). Catalysed by acetylornithine deacetylase: NT01EI_3849.

[Guanine ribonucleotide biosynthesis, IMP => GDP,GTP (module M00050, complete in this genome)]
Step 1: IMP <=> Xanthosine 5'-phosphate. IMP + NAD+ + H2O <=> Xanthosine 5'-phosphate + NADH + H+ (R01130, EC 1.1.1.205). Catalysed by IMP dehydrogenase: NT01EI_3154.
Step 2: Xanthosine 5'-phosphate <=> GMP. ATP + Xanthosine 5'-phosphate + Ammonia <=> AMP + Diphosphate + GMP (R01230, EC 6.3.5.2). Catalysed by GMP synthase (glutamine-hydrolysing): NT01EI_3153. Alternatively: ATP + Xanthosine 5'-phosphate + L-Glutamine + H2O <=> AMP + Diphosphate + GMP + L-Glutamate (R01231, EC 6.3.5.2). Catalysed by GMP synthase (glutamine-hydrolysing): NT01EI_3153.
Step 3: GMP <=> GDP. ATP + GMP <=> ADP + GDP (R00332, EC 2.7.4.8). Catalysed by guanylate kinase: NT01EI_0034.
Step 4: GDP <=> GTP. ATP + GDP <=> ADP + GTP (R00330, EC 2.7.4.6). Catalysed by nucleoside-diphosphate kinase: NT01EI_3173.

[Pyrimidine ribonucleotide biosynthesis, UMP => UDP/UTP,CDP/CTP (module M00052, complete in this genome)]
Step 1: UMP <=> UDP. ATP + UMP <=> ADP + UDP (R00158, EC 2.7.4.22). Catalysed by uridylate kinase: NT01EI_0839.
Step 2: UDP <=> UTP. ATP + UDP <=> ADP + UTP (R00156, EC 2.7.4.6). Catalysed by nucleoside-diphosphate kinase: NT01EI_3173.
Step 3: UTP <=> CTP. ATP + UTP + Ammonia <=> ADP + Orthophosphate + CTP (R00571, EC 6.3.4.2). Catalysed by CTP synthase: NT01EI_3023. Alternatively: ATP + UTP + L-Glutamine + H2O <=> ADP + Orthophosphate + CTP + L-Glutamate (R00573, EC 6.3.4.2). Catalysed by CTP synthase: NT01EI_3023.
Step 4: CTP <=> CDP. ATP + CDP <=> ADP + CTP (R00570, EC 2.7.4.6). Catalysed by nucleoside-diphosphate kinase: NT01EI_3173.

[Glucuronate degradation, glucuronate => pyruvate + glyceraldehyde-3P (module M00061, complete in this genome)]
Step 1: D-Glucuronate <=> D-Fructuronate (R01482, EC 5.3.1.12). Catalysed by glucuronate isomerase: NT01EI_0502.
Step 2: D-Fructuronate <=> D-Mannonate. D-Mannonate + NAD+ <=> D-Fructuronate + NADH + H+ (R02454, EC 1.1.1.57). Catalysed by fructuronate reductase: NT01EI_2580.
Step 3: D-Mannonate <=> 2-Dehydro-3-deoxy-D-gluconate. D-Mannonate <=> 2-Dehydro-3-deoxy-D-gluconate + H2O (R05606, EC 4.2.1.8). Catalysed by mannonate dehydratase: NT01EI_2579.
Step 4: 2-Dehydro-3-deoxy-D-gluconate <=> 2-Dehydro-3-deoxy-6-phospho-D-gluconate. ATP + 2-Dehydro-3-deoxy-D-gluconate <=> ADP + 2-Dehydro-3-deoxy-6-phospho-D-gluconate (R01541, EC 2.7.1.45). Catalysed by 2-dehydro-3-deoxygluconokinase: NT01EI_3748.
Step 5: 2-Dehydro-3-deoxy-6-phospho-D-gluconate <=> Pyruvate + D-Glyceraldehyde 3-phosphate. 2-Dehydro-3-deoxy-6-phospho-D-gluconate <=> D-Glyceraldehyde 3-phosphate + Pyruvate (R05605, EC 4.1.2.14). Catalysed by 2-dehydro-3-deoxyphosphogluconate aldolase / (4S)-4-hydroxy-2-oxoglutarate aldolase: NT01EI_1610.

[ADP-LDmanHep biosynthesis, sedoheptulose-7P => ADP-LDmanHep (module M00064, complete in this genome)]
Step 1: Sedoheptulose 7-phosphate <=> D-glycero-beta-D-manno-Heptose 7-phosphate (R05645, EC 5.3.1.28). Catalysed by D-sedoheptulose 7-phosphate isomerase: NT01EI_0894.
Step 2: D-glycero-beta-D-manno-Heptose 7-phosphate <=> D-glycero-beta-D-manno-Heptose 1,7-bisphosphate. ATP + D-glycero-beta-D-manno-Heptose 7-phosphate <=> ADP + D-glycero-beta-D-manno-Heptose 1,7-bisphosphate (R05646, EC 2.7.1.167). Catalysed by D-beta-D-heptose 7-phosphate kinase / D-beta-D-heptose 1-phosphate adenosyltransferase: NT01EI_0538.
Step 3: D-glycero-beta-D-manno-Heptose 1,7-bisphosphate <=> D-glycero-beta-D-manno-Heptose 1-phosphate. D-glycero-beta-D-manno-Heptose 1,7-bisphosphate + H2O <=> D-glycero-beta-D-manno-Heptose 1-phosphate + Orthophosphate (R05647, EC 3.1.3.82). Catalysed by D-glycero-D-manno-heptose 1,7-bisphosphate phosphatase: NT01EI_0633.
Step 4: D-glycero-beta-D-manno-Heptose 1-phosphate <=> ADP-D-glycero-beta-D-manno-heptose. ATP + D-glycero-beta-D-manno-Heptose 1-phosphate <=> Diphosphate + ADP-D-glycero-beta-D-manno-heptose (R05644, EC 2.7.7.70). Catalysed by D-beta-D-heptose 7-phosphate kinase / D-beta-D-heptose 1-phosphate adenosyltransferase: NT01EI_0538.
Step 5: ADP-D-glycero-beta-D-manno-heptose <=> ADP-L-glycero-beta-D-manno-heptose (R05176, EC 5.1.3.20). Catalysed by ADP-L-glycero-D-manno-heptose 6-epimerase: NT01EI_0072.

[Pantothenate biosynthesis, valine/L-aspartate => pantothenate (module M00119, complete in this genome)]
Step 1: L-Valine <=> 3-Methyl-2-oxobutanoic acid. Reaction R01214 (NT01EI_0079), as in step 5 of module M00019.
Step 2: 3-Methyl-2-oxobutanoic acid <=> 2-Dehydropantoate. 5,10-Methylenetetrahydrofolate + 3-Methyl-2-oxobutanoic acid + H2O <=> Tetrahydrofolate + 2-Dehydropantoate (R01226, EC 2.1.2.11). Catalysed by 3-methyl-2-oxobutanoate hydroxymethyltransferase: NT01EI_0786.
Step 3: 2-Dehydropantoate <=> (R)-Pantoate. (R)-Pantoate + NADP+ <=> 2-Dehydropantoate + NADPH + H+ (R02472, EC 1.1.1.169). Catalysed by 2-dehydropantoate 2-reductase: NT01EI_1071.
Step 4: New starting compound: L-Aspartate <=> beta-Alanine. L-Aspartate <=> beta-Alanine + CO2 (R00489, EC 4.1.1.11, 4.1.1.15). Catalysed by aspartate 1-decarboxylase: NT01EI_0784; glutamate decarboxylase: NT01EI_0906.
Step 5: (R)-Pantoate + beta-Alanine <=> Pantothenate. ATP + (R)-Pantoate + beta-Alanine <=> AMP + Diphosphate + Pantothenate (R02473, EC 6.3.2.1). Catalysed by pantoate--beta-alanine ligase: NT01EI_0785.

[Coenzyme A biosynthesis, pantothenate => CoA (module M00120, complete in this genome)]
Step 1: Pantothenate <=> D-4'-Phosphopantothenate. ATP + Pantothenate <=> ADP + D-4'-Phosphopantothenate (R03018, EC 2.7.1.33). Catalysed by type I pantothenate kinase: NT01EI_0162.
Step 2: D-4'-Phosphopantothenate <=> (R)-4'-Phosphopantothenoyl-L-cysteine. CTP + D-4'-Phosphopantothenate + L-Cysteine <=> CMP + Diphosphate + (R)-4'-Phosphopantothenoyl-L-cysteine (R04231, EC 6.3.2.5). Catalysed by phosphopantothenoylcysteine decarboxylase / phosphopantothenate---cysteine ligase: NT01EI_0053.
Step 3: (R)-4'-Phosphopantothenoyl-L-cysteine <=> Pantetheine 4'-phosphate. (R)-4'-Phosphopantothenoyl-L-cysteine <=> Pantetheine 4'-phosphate + CO2 (R03269, EC 4.1.1.36). Catalysed by phosphopantothenoylcysteine decarboxylase / phosphopantothenate---cysteine ligase: NT01EI_0053.
Step 4: Pantetheine 4'-phosphate <=> Dephospho-CoA. ATP + Pantetheine 4'-phosphate <=> Diphosphate + Dephospho-CoA (R03035, EC 2.7.7.3). Catalysed by pantetheine-phosphate adenylyltransferase: NT01EI_0058.
Step 5: Dephospho-CoA <=> CoA. ATP + Dephospho-CoA <=> ADP + CoA (R00130, EC 2.7.1.24). Catalysed by dephospho-CoA kinase: NT01EI_0749.

[Biotin biosynthesis, pimeloyl-ACP/CoA => biotin (module M00123, complete in this genome)]
Step 1: Pimeloyl-[acyl-carrier protein] <=> 8-Amino-7-oxononanoate. Pimeloyl-[acyl-carrier protein] + L-Alanine <=> 8-Amino-7-oxononanoate + Acyl-carrier protein + CO2 (R10124, EC 2.3.1.47). Catalysed by 8-amino-7-oxononanoate synthase: NT01EI_2829.
Step 2: New starting compound: Pimeloyl-CoA <=> 8-Amino-7-oxononanoate. Pimeloyl-CoA + L-Alanine <=> 8-Amino-7-oxononanoate + CoA + CO2 (R03210, EC 2.3.1.47). Catalysed by 8-amino-7-oxononanoate synthase: NT01EI_2829.
Step 3: 8-Amino-7-oxononanoate <=> 7,8-Diaminononanoate. S-Adenosyl-L-methionine + 8-Amino-7-oxononanoate <=> S-Adenosyl-4-methylthio-2-oxobutanoate + 7,8-Diaminononanoate (R03231, EC 2.6.1.62). Catalysed by adenosylmethionine---8-amino-7-oxononanoate aminotransferase: NT01EI_2831.
Step 4: 7,8-Diaminononanoate <=> Dethiobiotin. ATP + 7,8-Diaminononanoate + CO2 <=> ADP + Orthophosphate + Dethiobiotin (R03182, EC 6.3.3.3). Catalysed by dethiobiotin synthetase: NT01EI_2070, NT01EI_2827.
Step 5: Dethiobiotin <=> Biotin. Dethiobiotin + Sulfur donor + 2 S-Adenosyl-L-methionine + 2 e- + 2 H+ <=> Biotin + 2 L-Methionine + 2 5'-Deoxyadenosine (R01078, EC 2.8.1.6). Catalysed by biotin synthase: NT01EI_2830.

[Ascorbate degradation, ascorbate => D-xylulose-5P (module M00550, complete in this genome)]
Step 1: Ascorbate <=> L-Ascorbate 6-phosphate. Protein N(pi)-phospho-L-histidine + Ascorbate <=> Protein histidine + L-Ascorbate 6-phosphate (R07671, EC 2.7.1.194). Catalysed by ascorbate PTS system EIIA or EIIAB component: NT01EI_3660; ascorbate PTS system EIIB component: NT01EI_3659; ascorbate PTS system EIIC component: NT01EI_3658.
Step 2: L-Ascorbate 6-phosphate <=> 3-Dehydro-L-gulonate 6-phosphate. L-Ascorbate 6-phosphate + H2O <=> 3-Dehydro-L-gulonate 6-phosphate (R07677, EC 3.1.1.-). Catalysed by L-ascorbate 6-phosphate lactonase: NT01EI_3657.
Step 3: 3-Dehydro-L-gulonate 6-phosphate <=> L-Xylulose 5-phosphate. 3-Dehydro-L-gulonate 6-phosphate + H+ <=> L-Xylulose 5-phosphate + CO2 (R07125, EC 4.1.1.85). Catalysed by 3-dehydro-L-gulonate-6-phosphate decarboxylase: NT01EI_3661.
Step 4: L-Xylulose 5-phosphate <=> L-Ribulose 5-phosphate. L-Ribulose 5-phosphate <=> L-Xylulose 5-phosphate (R03244, EC 5.1.3.22). Catalysed by L-ribulose-5-phosphate 3-epimerase: NT01EI_3662.
Step 5: L-Ribulose 5-phosphate <=> D-Xylulose 5-phosphate (R05850, EC 5.1.3.4). Catalysed by L-ribulose-5-phosphate 4-epimerase: NT01EI_3663.

[Galacturonate degradation, bacteria, galacturonate => pyruvate + glyceraldehyde-3P (module M00631, complete in this genome)]
Step 1: D-Galacturonate <=> D-Tagaturonate (R01983, EC 5.3.1.12). Catalysed by glucuronate isomerase: NT01EI_0502.
Step 2: D-Tagaturonate <=> D-Altronate. D-Altronate + NAD+ <=> D-Tagaturonate + NADH + H+ (R02555, EC 1.1.1.58). Catalysed by tagaturonate reductase: NT01EI_0503.
Step 3: D-Altronate <=> 2-Dehydro-3-deoxy-D-gluconate. D-Altronate <=> 2-Dehydro-3-deoxy-D-gluconate + H2O (R01540, EC 4.2.1.7). Catalysed by altronate hydrolase: NT01EI_0504.
Step 4: 2-Dehydro-3-deoxy-D-gluconate <=> 2-Dehydro-3-deoxy-6-phospho-D-gluconate. Reaction R01541 (NT01EI_3748), as in step 4 of module M00061.
Step 5: 2-Dehydro-3-deoxy-6-phospho-D-gluconate <=> Pyruvate + D-Glyceraldehyde 3-phosphate. Reaction R05605 (NT01EI_1610), as in step 5 of module M00061.

[Molybdenum cofactor biosynthesis, GTP => molybdenum cofactor (module M00880, complete in this genome)]
Step 1: GTP <=> (8S)-3',8-Cyclo-7,8-dihydroguanosine 5'-triphosphate. GTP + S-Adenosyl-L-methionine + Reduced acceptor <=> (8S)-3',8-Cyclo-7,8-dihydroguanosine 5'-triphosphate + 5'-Deoxyadenosine + L-Methionine + Acceptor (R09394, EC 4.1.99.22). Catalysed by GTP 3',8-cyclase: NT01EI_2640.
Step 2: (8S)-3',8-Cyclo-7,8-dihydroguanosine 5'-triphosphate <=> Precursor Z. (8S)-3',8-Cyclo-7,8-dihydroguanosine 5'-triphosphate + H2O <=> Precursor Z + Diphosphate (R11372, EC 4.6.1.17). Catalysed by cyclic pyranopterin monophosphate synthase: NT01EI_2639.
Step 3: Precursor Z <=> Molybdopterin. Precursor Z + 2 Thiocarboxy-[sulfur-carrier protein] <=> Molybdopterin + 2 Sulfur-carrier protein (R09395, EC 2.8.1.12). Catalysed by molybdopterin synthase catalytic subunit: NT01EI_2637.
Step 4: Molybdopterin <=> Adenylated molybdopterin. ATP + Molybdopterin <=> Diphosphate + Adenylated molybdopterin (R09726, EC 2.7.7.75). Catalysed by molybdopterin adenylyltransferase: NT01EI_0669.
Step 5: Adenylated molybdopterin <=> Molybdoenzyme molybdenum cofactor. Adenylated molybdopterin + Molybdate <=> Molybdoenzyme molybdenum cofactor + AMP + H2O (R09735, EC 2.10.1.1). Catalysed by molybdopterin molybdotransferase: NT01EI_1276.

[Adenine ribonucleotide biosynthesis, IMP => ADP,ATP (module M00049, complete in this genome)]
Step 1: IMP <=> N6-(1,2-Dicarboxyethyl)-AMP. GTP + IMP + L-Aspartate <=> GDP + Orthophosphate + N6-(1,2-Dicarboxyethyl)-AMP (R01135, EC 6.3.4.4). Catalysed by adenylosuccinate synthase: NT01EI_0415.
Step 2: N6-(1,2-Dicarboxyethyl)-AMP <=> AMP. N6-(1,2-Dicarboxyethyl)-AMP <=> Fumarate + AMP (R01083, EC 4.3.2.2). Catalysed by adenylosuccinate lyase: NT01EI_2321.
Step 3: AMP <=> ADP. ATP + AMP <=> 2 ADP (R00127, EC 2.7.4.3). Catalysed by adenylate kinase: NT01EI_1123.
Step 4: ADP <=> ATP. ATP + NDP <=> ADP + Nucleoside triphosphate (R00331, EC 2.7.4.6). Catalysed by nucleoside-diphosphate kinase: NT01EI_3173.

[CMP-KDO biosynthesis, ribulose-5P => CMP-KDO (module M00063, complete in this genome)]
Step 1: D-Ribulose 5-phosphate <=> D-Arabinose 5-phosphate. D-Arabinose 5-phosphate <=> D-Ribulose 5-phosphate (R01530, EC 5.3.1.13). Catalysed by arabinose-5-phosphate isomerase: NT01EI_0578.
Step 2: D-Arabinose 5-phosphate <=> 3-Deoxy-D-manno-octulosonate 8-phosphate. 3-Deoxy-D-manno-octulosonate 8-phosphate + Orthophosphate <=> Phosphoenolpyruvate + D-Arabinose 5-phosphate + H2O (R03254, EC 2.5.1.55). Catalysed by 2-dehydro-3-deoxyphosphooctonate aldolase (KDO 8-P synthase): NT01EI_1567.
Step 3: 3-Deoxy-D-manno-octulosonate 8-phosphate <=> 3-Deoxy-D-manno-octulosonate. 3-Deoxy-D-manno-octulosonate 8-phosphate + H2O <=> 3-Deoxy-D-manno-octulosonate + Orthophosphate (R03350, EC 3.1.3.45). Catalysed by 3-deoxy-D-manno-octulosonate 8-phosphate phosphatase (KDO 8-P phosphatase): NT01EI_0577.
Step 4: 3-Deoxy-D-manno-octulosonate <=> CMP-3-deoxy-D-manno-octulosonate. CTP + 3-Deoxy-D-manno-octulosonate <=> Diphosphate + CMP-3-deoxy-D-manno-octulosonate (R03351, EC 2.7.7.38). Catalysed by 3-deoxy-manno-octulosonate cytidylyltransferase (CMP-KDO synthetase): NT01EI_2447.

[C1-unit interconversion, prokaryotes (module M00140, complete in this genome)]
Step 1: Tetrahydrofolate <=> 5,10-Methylenetetrahydrofolate. 5,10-Methylenetetrahydrofolate + Glycine + H2O <=> Tetrahydrofolate + L-Serine (R00945, EC 2.1.2.1). Catalysed by glycine hydroxymethyltransferase: NT01EI_3190.
Step 2: 5,10-Methylenetetrahydrofolate <=> 5,10-Methenyltetrahydrofolate. 5,10-Methylenetetrahydrofolate + NADP+ <=> 5,10-Methenyltetrahydrofolate + NADPH (R01220, EC 1.5.1.5). Catalysed by methylenetetrahydrofolate dehydrogenase (NADP+) / methenyltetrahydrofolate cyclohydrolase: NT01EI_3003.
